Triacylglycerol Metabolism TG(12:0/15:0/25:0) (SMP0006943, PW007801)

Organism: Saccharomyces cerevisiae
Category: Metabolite Pathway / Metabolic

Steps:
1. long-chain fatty acyl-CoA + Glycerol 3-phosphate => Coenzyme A + LPA(12:0/0:0); catalysed by glycerol-3-phosphate O-acyltransferase / dihydroxyacetone phosphate acyltransferase (GPT2); EC 2.3.1.15,2.3.1.42
2. long-chain fatty acyl-CoA + LPA(12:0/0:0) => Coenzyme A + PA(12:0/15:0); catalysed by oleoyl-CoA: lysophosphatidate acyltransferase (LOA1, ALE1, TGL4, SLC1, TGL5); EC 2.3.1.23,2.3.1.51
3. Water + PA(12:0/15:0) => DG(12:0/15:0/0:0) + Phosphate; catalysed by Phosphatidic acid phosphohydrolase 1 (PAH1); EC 3.1.3.4
4. DG(12:0/15:0/0:0) + Cytidine triphosphate => CDP + Hydrogen Ion + PA(12:0/15:0); catalysed by CTP-dependent diacylglycerol kinase 1 (DGK1); EC 2.7.1.174
5. DG(12:0/15:0/0:0) + Water => Palmitic acid + MG(25:0/0:0/0:0) + Hydrogen Ion; catalysed by Lipase 3 (TGL3); EC 3.1.1.3
6. DG(12:0/15:0/0:0) + MG(25:0/0:0/0:0) => TG(12:0/15:0/25:0)
7. Water + TG(12:0/15:0/25:0) => DG(12:0/15:0/0:0) + Hydrogen Ion + Fatty Acid; catalysed by triacylglycerol lipase complex (TGL3, TGL4, TGL5, TGL1, TGL2); EC 3.1.1.13
8. DG(12:0/15:0/0:0) + long-chain fatty acyl-CoA => Coenzyme A + TG(12:0/15:0/25:0); catalysed by Diacylglycerol O-acyltransferase 1 (DGA1); EC 2.3.1.20,2.3.1.22
9. Water + MG(25:0/0:0/0:0) => Glycerol + Palmitic acid + Hydrogen Ion; catalysed by Monoglyceride lipase (YJU3); EC 3.1.1.23
10. long-chain fatty acyl-CoA + Glycerol 3-phosphate => Coenzyme A + LPA(12:0/0:0); catalysed by Glycerol-3-phosphate O-acyltransferase (GPT2, SCT1); EC 2.3.1.15,2.3.1.42

Proteins:
Lipase 3 (TGL3, P40308); Lipase 2 (TGL2, P54857); Lipase 5 (TGL5, Q12043); Lipase 4 (TGL4, P36165); Diacylglycerol O-acyltransferase 1 (DGA1, Q08650); Sterol esterase TGL1 (TGL1, P34163); Monoglyceride lipase (YJU3, P28321); Glycerol-3-phosphate O-acyltransferase 2 (GPT2, P36148); Glycerol-3-phosphate O-acyltransferase 1 (SCT1, P32784); acyl-CoA:lyso-phospholipid acyltransferase (ALE1, Q08548); Probable 1-acyl-sn-glycerol-3-phosphate acyltransferase (SLC1, P33333); Lysophosphatidic acid:oleoyl-CoA acyltransferase 1 (LOA1, Q06508); glycerol-3-phosphate O-acyltransferase / dihydroxyacetone phosphate acyltransferase (GPT2, P36148); CTP-dependent diacylglycerol kinase 1 (DGK1, Q12382); Phosphatidic acid phosphohydrolase 1 (PAH1, P32567)

Metabolites:
CDP; Coenzyme A; Cytidine triphosphate; DG(12:0/15:0/0:0); Fatty Acid; Glycerol; Glycerol 3-phosphate; Hydrogen Ion; LPA(12:0/0:0); MG(25:0/0:0/0:0); PA(12:0/15:0); Palmitic acid; Phosphate; TG(12:0/15:0/25:0); Water; long-chain fatty acyl-CoA

Description:
A triglyceride (TG, triacylglycerol, TAG, or triacylglyceride) is an ester derived from glycerol and three fatty acids. The biosynthesis of triacylglycerol is localized to the endoplasmic reticulum membrane and starts with glycerol 3-phosphate reacting with acyl-CoA through a glycerol-3-phosphate O-acyltransferase resulting in the release of lysophosphatidic acid (LPA). This, in turn, reacts with an acyl-CoA through a lipase complex resulting in the release of CoA and phosphatidic acid. Phosphatidic acid reacts with water through a phosphatidic acid phosphohydrolase 1 resulting in the release of a phosphate and a diacylglycerol. This reaction can be reversed through a CTP-dependent diacylglycerol kinase. The diacylglycerol reacts in the endoplasmic reticulum with an acyl-CoA through a diacylglycerol O-acyltransferase resulting in the release of coenzyme A and a triacylglycerol. Triacylglycerol metabolism begins with a reaction with water through lipase resulting in the release of a fatty acid, hydrogen ion, and a diacylglycerol. Diacylglycerol then reacts with a lipase 3 resulting in the release of a fatty acid and a monoacylglycerol. Monoacylglycerol reacts with monoglyceride lipase resulting in the release of a fatty acid in glycerol.

References:
PMID 10515935, PMID 16916618, PMID 16267052, PMID 22345606, PMID 11544256, PMID 8196765, PMID 24374639, PMID 7608137, PMID 1332308, PMID 9169874, PMID 8972579, PMID 8203164, PMID 8408076, PMID 9169867